A KEGG organism pathway
Organism: Micromonospora sp. L5 (Prokaryotes > Bacteria > Actinomycetota > Micromonospora)
The steps and any description are KEGG's general ones. This genome's genes are matched to them by orthology.

## Reactions
  5-Aminopentanoate <=> 5-Oxopentanoate. 5-Aminopentanoate + 2-Oxoglutarate <=> 5-Oxopentanoate + L-Glutamate (R02274, EC 2.6.1.48). Catalysed by 4-aminobutyrate aminotransferase / (S)-3-amino-2-methylpropionate transaminase / 5-aminovalerate transaminase: ML5_1230.
  5-Oxopentanoate <=> Glutarate. 5-Oxopentanoate + NAD+ + H2O <=> Glutarate + NADH + H+ (R02401, EC 1.2.1.20). Catalysed by succinate-semialdehyde dehydrogenase / glutarate-semialdehyde dehydrogenase: ML5_2292.
  Glutaryl-CoA => Crotonoyl-CoA. Glutaryl-CoA + Electron-transferring flavoprotein <=> Crotonoyl-CoA + Reduced electron-transferring flavoprotein + CO2 (R02488, EC 1.3.8.6). Catalysed by glutaryl-CoA dehydrogenase: ML5_0712.
  Crotonoyl-CoA => (S)-3-Hydroxybutanoyl-CoA. (S)-3-Hydroxybutanoyl-CoA <=> Crotonoyl-CoA + H2O (R03026, EC 4.2.1.17). Catalysed by enoyl-CoA hydratase: ML5_1502, ML5_4634; 3-hydroxyacyl-CoA dehydrogenase / enoyl-CoA hydratase / 3-hydroxybutyryl-CoA epimerase: ML5_2247.
  (S)-3-Hydroxybutanoyl-CoA <=> Acetoacetyl-CoA. (S)-3-Hydroxybutanoyl-CoA + NAD+ <=> Acetoacetyl-CoA + NADH + H+ (R01975, EC 1.1.1.35). Catalysed by 3-hydroxyacyl-CoA dehydrogenase / enoyl-CoA hydratase / 3-hydroxybutyryl-CoA epimerase: ML5_2247.
  Acetoacetyl-CoA => Acetyl-CoA. 2 Acetyl-CoA <=> CoA + Acetoacetyl-CoA (R00238, EC 2.3.1.9). Catalysed by acetyl-CoA C-acetyltransferase: ML5_0190, ML5_1158, ML5_2246, ML5_3212, ML5_4640.
  Enzyme N6-(dihydrolipoyl)lysine => Enzyme N6-(lipoyl)lysine. Enzyme N6-(dihydrolipoyl)lysine + NAD+ <=> Enzyme N6-(lipoyl)lysine + NADH + H+ (R07618, EC 1.8.1.4). Catalysed by dihydrolipoyl dehydrogenase: ML5_3701.
  L-Lysine <=> (3S)-3,6-Diaminohexanoate (R00461, EC 5.4.3.2). Catalysed by lysine 2,3-aminomutase: ML5_5276.
  (3S)-3,6-Diaminohexanoate <=> (3S,5S)-3,5-Diaminohexanoate (R03275, EC 5.4.3.3). Catalysed by beta-lysine 5,6-aminomutase alpha subunit: ML5_5273; beta-lysine 5,6-aminomutase beta subunit: ML5_5272.
  (3S,5S)-3,5-Diaminohexanoate <=> (S)-5-Amino-3-oxohexanoic acid. (3S,5S)-3,5-Diaminohexanoate + H2O + NAD+ <=> (S)-5-Amino-3-oxohexanoic acid + Ammonia + NADH + H+ (R03349, EC 1.4.1.11). Catalysed by L-erythro-3,5-diaminohexanoate dehydrogenase: ML5_5275.
  (S)-5-Amino-3-oxohexanoic acid => Acetoacetate + L-3-Aminobutyryl-CoA. (S)-5-Amino-3-oxohexanoic acid + Acetyl-CoA <=> L-3-Aminobutyryl-CoA + Acetoacetate (R10564, EC 2.3.1.247). Catalysed by 3-keto-5-aminohexanoate cleavage enzyme: ML5_2791.
  L-3-Aminobutyryl-CoA => Crotonoyl-CoA. L-3-Aminobutyryl-CoA <=> Crotonoyl-CoA + Ammonia (R03030, EC 4.3.1.14). Catalysed by 3-aminobutyryl-CoA ammonia-lyase: ML5_5271.
  D-Lysine <=> (2R,5S)-2,5-Diaminohexanoate (R02852, EC 5.4.3.3). Catalysed by beta-lysine 5,6-aminomutase alpha subunit: ML5_5273; beta-lysine 5,6-aminomutase beta subunit: ML5_5272.
  4-Trimethylammoniobutanal => 4-Trimethylammoniobutanoate. 4-Trimethylammoniobutanal + NAD+ + H2O <=> 4-Trimethylammoniobutanoate + NADH + H+ (R03283, EC 1.2.1.3). Catalysed by aldehyde dehydrogenase (NAD+): ML5_1047, ML5_2391.

Name of this pathway: Lysine degradation - Micromonospora sp. L5
KEGG pathway mil00310
Class: Metabolism > Amino acid metabolism
